Path2Models BMID000000141418: Fatty acid degradation
Organism: Dehalococcoides ethenogenes (strain 195)
2 reactions and 4 genes.
The model assigns no subsystems; reactions are grouped by the KEGG pathway of their KEGG reaction, so a group may be only a fragment of its pathway. Arrows are two-way because the pipeline did not curate directions.

1. Palmitate:CoA ligase (AMP-forming), EC 6.2.1.12, 6.2.1.3
   diphosphate(3-) + AMP + palmitoyl-CoA <=> palmitate + CoA + ATP  (intracellular)
   Genes: DET_RS04925 or DET_RS05350 or MetaCyc_GJNF_1034_MONOMER
   KEGG R01280

2. primary_alcohol:NAD+ oxidoreductase, EC 1.1.1.1, 1.1.1.71
   H(+) + NADH(2-) + aldehyde <=> NAD(+) + a primary alcohol  (intracellular)
   Genes: MetaCyc_GJNF_125_MONOMER
   KEGG R00623, R07326

Genes: DET_RS04925, DET_RS05350, MetaCyc_GJNF_1034_MONOMER, MetaCyc_GJNF_125_MONOMER